# Tyrosine metabolism - Acinetobacter baumannii D1279779
KEGG pathway abad00350
Organism: Acinetobacter baumannii D1279779 (Prokaryotes > Bacteria > other Gammaproteobacteria > Acinetobacter)
Derived from the reference map by orthology, which does not show that the pathway is active here.
Class: Metabolism > Amino acid metabolism

[Tyrosine degradation, tyrosine => homogentisate (module M00044, partly present)]
(1) L-Tyrosine <=> 3-(4-Hydroxyphenyl)pyruvate. L-Tyrosine + 2-Oxoglutarate <=> 3-(4-Hydroxyphenyl)pyruvate + L-Glutamate (R00734, EC 2.6.1.1, 2.6.1.57, 2.6.1.9). Catalysed by aspartate aminotransferase: aspC (ABD1_24960); histidinol-phosphate aminotransferase: hisC (ABD1_06360); aromatic-amino-acid transaminase: tyrB (ABD1_00740).
(2) 3-(4-Hydroxyphenyl)pyruvate => Homogentisate. 3-(4-Hydroxyphenyl)pyruvate + Oxygen <=> Homogentisate + CO2 (R02521, EC 1.13.11.27). Catalysed by 4-hydroxyphenylpyruvate dioxygenase: hpd (ABD1_33190).
(3) Homogentisate => 4-Maleylacetoacetate. Reaction R02519. No gene is listed for this step.
(4) 4-Maleylacetoacetate <=> 4-Fumarylacetoacetate (R03181, EC 5.2.1.2). Catalysed by maleylacetoacetate isomerase: hmgC (ABD1_33160).
(5) 4-Fumarylacetoacetate => Acetoacetate + Fumarate. Acetoacetate + Fumarate <=> 4-Fumarylacetoacetate + H2O (R01364, EC 3.7.1.2). Catalysed by fumarylacetoacetase: hmgB (ABD1_33150).

[Further reactions]
- 5-Carboxymethyl-2-hydroxymuconate <=> 5-Carboxy-2-oxohept-3-enedioate (R04379, EC 5.3.3.10). Catalysed by 5-carboxymethyl-2-hydroxymuconate isomerase: ABD1_20970.
- 3,4-Dihydroxyphenylacetaldehyde => 3,4-Dihydroxyphenylacetate. 3,4-Dihydroxyphenylacetaldehyde + NAD+ + H2O <=> 3,4-Dihydroxyphenylacetate + NADH + H+ (R03300, EC 1.2.1.39). Catalysed by phenylacetaldehyde dehydrogenase: feaB (ABD1_18750).
- Tyramine => 4-Hydroxyphenylacetaldehyde. Tyramine + H2O + Oxygen <=> 4-Hydroxyphenylacetaldehyde + Ammonia + Hydrogen peroxide (R02382, EC 1.4.3.21). Catalysed by primary-amine oxidase: ABD1_18770.
- 4-Hydroxyphenylacetaldehyde <=> 4-Hydroxyphenylacetate. 4-Hydroxyphenylacetaldehyde + NAD+ + H2O <=> 4-Hydroxyphenylacetate + NADH + H+ (R02695, EC 1.2.1.39). Catalysed by phenylacetaldehyde dehydrogenase: feaB.
- 4-Hydroxyphenylacetate => 3,4-Dihydroxyphenylacetate. 4-Hydroxyphenylacetate + Oxygen + NADH + H+ <=> 3,4-Dihydroxyphenylacetate + NAD+ + H2O (R02698, EC 1.14.14.9). Catalysed by 4-hydroxyphenylacetate 3-hydroxylase, reductase component: ABD1_18790.
- Succinate semialdehyde => Succinate. Succinate semialdehyde + NAD+ + H2O <=> Succinate + NADH + H+ (R00713, EC 1.2.1.16). Catalysed by succinate-semialdehyde dehydrogenase / glutarate-semialdehyde dehydrogenase: gabD (ABD1_08030), gabD (ABD1_31750).
- Succinate semialdehyde => Succinate. Succinate semialdehyde + NADP+ + H2O <=> Succinate + NADPH + H+ (R00714, EC 1.2.1.16, 1.2.1.79). Catalysed by succinate-semialdehyde dehydrogenase / glutarate-semialdehyde dehydrogenase: gabD.
- Dopamine => 3,4-Dihydroxyphenylacetaldehyde. Dopamine + H2O + Oxygen <=> 3,4-Dihydroxyphenylacetaldehyde + Ammonia + Hydrogen peroxide (R04300, EC 1.4.3.21). Catalysed by primary-amine oxidase: ABD1_18770.
- 3,4-Dihydroxyphenylethyleneglycol <=> 3,4-Dihydroxymandelaldehyde. 3,4-Dihydroxyphenylethyleneglycol + NAD+ <=> 3,4-Dihydroxymandelaldehyde + NADH + H+ (R04880, EC 1.1.1.1). Catalysed by alcohol dehydrogenase: ABD1_20490, ABD1_26680; S-(hydroxymethyl)glutathione dehydrogenase / alcohol dehydrogenase: adhC (ABD1_17650); alcohol dehydrogenase: ABD1_20990.
